A KEGG organism pathway
Organism: Tinamus guttatus (white-throated tinamou) (Eukaryotes > Animals > Birds > Palaeognathae)
Genes are placed on KEGG's reference pathway by orthology. The organism may not use every step.
Only part of this genome's gene assignments is listed here. (part 9 of 12)

Further reactions:
  NAD+ <=> Nicotinamide. NAD+ + Histone N6-acetyl-L-lysine + H2O <=> Nicotinamide + Histone-L-lysine + O-Acetyl-ADP-ribose + H+ (R10633, EC 2.3.1.286). Catalysed by NAD-dependent protein deacetylase sirtuin 1: SIRT1 (104580153); NAD-dependent protein deacetylase sirtuin 3: SIRT3 (104574670); NAD-dependent protein deacetylase/lipoamidase sirtuin 4: SIRT4 (104581142); NAD-dependent protein deacetylase sirtuin 5: SIRT5 (104580715); NAD-dependent protein deacetylase sirtuin 6: SIRT6 (104576454); NAD-dependent protein deacetylase sirtuin 7: SIRT7 (104564887).
  NAD+ <=> Nicotinamide. NAD+ + Protein N6-acetyl-L-lysine + H2O <=> Nicotinamide + Protein lysine + O-Acetyl-ADP-ribose + H+ (R10634, EC 2.3.1.286). Catalysed by NAD-dependent protein deacetylase sirtuin 1: SIRT1; NAD-dependent protein deacetylase sirtuin 3: SIRT3; NAD-dependent protein deacetylase/lipoamidase sirtuin 4: SIRT4; NAD-dependent protein deacetylase sirtuin 5: SIRT5; NAD-dependent protein deacetylase sirtuin 6: SIRT6; NAD-dependent protein deacetylase sirtuin 7: SIRT7.
  NAD+ <=> NADP+. NADPH + NAD+ + H+ <=> NADP+ + NADH + H+ (R13176, EC 7.1.1.1). Catalysed by proton-translocating NAD(P)+ transhydrogenase: NNT (104564876), 104568952.
  dGDP <=> dGTP. dGTP + Pyruvate <=> dGDP + Phosphoenolpyruvate (R01858, EC 2.7.1.40). Catalysed by pyruvate kinase: PKM.
  dGDP <=> dGMP. ATP + dGMP <=> ADP + dGDP (R02090, EC 2.7.4.8). Catalysed by guanylate kinase: GUK1.
  dCDP <=> dCMP. ATP + dCMP <=> ADP + dCDP (R01665, EC 2.7.4.14). Catalysed by UMP-CMP kinase: CMPK1; UMP-CMP kinase 2, mitochondrial: CMPK2.
  L-Arginine <=> N(omega)-Hydroxyarginine. L-Arginine + Oxygen + NADPH + H+ <=> N(omega)-Hydroxyarginine + NADP+ + H2O (R00558, EC 1.14.13.39). Catalysed by nitric-oxide synthase, brain: NOS1 (104566767); nitric-oxide synthase, inducible: NOS2 (104580601).
  N(omega)-Hydroxyarginine <=> Nitric oxide. NADPH + 2 N(omega)-Hydroxyarginine + 2 Oxygen + H+ <=> NADP+ + 2 Nitric oxide + 2 L-Citrulline + 2 H2O (R00111, EC 1.14.13.39). Catalysed by nitric-oxide synthase, brain: NOS1; nitric-oxide synthase, inducible: NOS2.
  4-Guanidinobutanoate <=> 4-Aminobutanoate. L-Arginine + 4-Aminobutanoate <=> L-Ornithine + 4-Guanidinobutanoate (R01989, EC 2.1.4.1). Catalysed by glycine amidinotransferase: GATM.
  4-Aminobutanoate <=> Homocarnosine. Homocarnosine + H2O <=> 4-Aminobutanoate + L-Histidine (R01992, EC 3.4.13.18, 3.4.13.20). Catalysed by beta-Ala-His dipeptidase: CNDP1; cytosolic nonspecific dipeptidase: CNDP2.
  4-Guanidinobutanoate <=> 4-Aminobutanoate. 4-Guanidinobutanoate + H2O <=> 4-Aminobutanoate + Urea (R01990, EC 3.5.3.7). Catalysed by taurocyamine/4-guanidinobutanoate/3-guanidinopropanoate hydrolase: AGMAT (104569141).
  D-Arginine <=> 5-Guanidino-2-oxopentanoate. D-Arginine + H2O + Oxygen <=> 5-Guanidino-2-oxopentanoate + Ammonia + Hydrogen peroxide (R02923, EC 1.4.3.3). Catalysed by D-amino-acid oxidase: DAO.
  L-Citrulline <=> L-Arginine. 2 L-Arginine + 4 Oxygen + 3 NADPH + 3 H+ <=> 2 Nitric oxide + 2 L-Citrulline + 3 NADP+ + 4 H2O (R00557, EC 1.14.13.39). Catalysed by nitric-oxide synthase, brain: NOS1; nitric-oxide synthase, inducible: NOS2.
  Pyridoxamine phosphate <=> Pyridoxamine. ATP + Pyridoxamine <=> ADP + Pyridoxamine phosphate (R02493, EC 2.7.1.35). Catalysed by pyridoxine kinase: PDXK.
  Pyridoxamine phosphate <=> Pyridoxamine. Pyridoxamine + Orthophosphate <=> Pyridoxamine phosphate + H2O (R02494, EC 3.1.3.74). Catalysed by pyridoxal phosphatase: PDXP; pyridoxal phosphate phosphatase PHOSPHO2: PHOSPHO2.
  D-Gluconic acid <=> D-Glucono-1,5-lactone. D-Glucono-1,5-lactone + H2O <=> D-Gluconic acid (R01519, EC 3.1.1.17). Catalysed by gluconolactonase: RGN, 104574071.
  D-Gluconic acid <=> 6-Phospho-D-gluconate. ATP + D-Gluconic acid <=> ADP + 6-Phospho-D-gluconate (R01737, EC 2.7.1.12). Catalysed by gluconokinase: IDNK (104572626).
  Tryptamine <=> Indole-3-acetaldehyde. Tryptamine + H2O + Oxygen <=> Indole-3-acetaldehyde + Ammonia + Hydrogen peroxide (R02173, EC 1.4.3.4). Catalysed by monoamine oxidase: MAOA, 104569722.
  Pregnenolone <=> 3beta-Hydroxypregn-5-en-20-one sulfate. Pregnenolone + Sulfate <=> 3beta-Hydroxypregn-5-en-20-one sulfate + H2O (R08942, EC 3.1.6.2). Catalysed by steryl-sulfatase: STS.
  Pregnenolone <=> 3beta-Hydroxypregn-5-en-20-one sulfate. Pregnenolone + 3'-Phosphoadenylyl sulfate <=> 3beta-Hydroxypregn-5-en-20-one sulfate + Adenosine 3',5'-bisphosphate (R08978, EC 2.8.2.2). Catalysed by alcohol sulfotransferase: 104569199.
  17alpha-Hydroxyprogesterone <=> Androstenedione. 17alpha-Hydroxyprogesterone + [Reduced NADPH---hemoprotein reductase] + Oxygen <=> Androstenedione + Acetate + [Oxidized NADPH---hemoprotein reductase] + H2O (R08518, EC 1.14.14.32). Catalysed by steroid 17alpha-monooxygenase / 17alpha-hydroxyprogesterone deacetylase: CYP17A1.
  11beta-Hydroxyandrost-4-ene-3,17-dione <=> Adrenosterone. 11beta-Hydroxyandrost-4-ene-3,17-dione + NADP+ <=> Adrenosterone + NADPH + H+ (R04758, EC 1.1.1.146). Catalysed by corticosteroid 11-beta-dehydrogenase isozyme 1: HSD11B1, HSD11B1L, 104581123.
  Androstenedione <=> 5alpha-Androstane-3,17-dione. 5alpha-Androstane-3,17-dione + NADP+ <=> Androstenedione + NADPH + H+ (R10242, EC 1.3.1.22). Catalysed by 3-oxo-5-alpha-steroid 4-dehydrogenase 2: SRD5A2; 3-oxo-5-alpha-steroid 4-dehydrogenase 3 / polyprenol reductase: SRD5A3.
  5alpha-Androstane-3,17-dione <=> Dihydrotestosterone. 5alpha-Androstane-3,17-dione + NADPH + H+ <=> Dihydrotestosterone + NADP+ (R13220, EC 1.1.1.64). Catalysed by testosterone 17beta-dehydrogenase (NADP+): HSD17B3.
  Androsterone <=> 5alpha-Androstane-3,17-dione. Androsterone + NAD+ <=> 5alpha-Androstane-3,17-dione + NADH + H+ (R02476, EC 1.1.1.-). Catalysed by retinol dehydrogenase / 3alpha-hydroxysteroid dehydrogenase: DHRS9.
  Androsterone <=> Androsterone glucuronide. Androsterone + UDP-glucuronate <=> Androsterone glucuronide + UDP (R02478, EC 2.4.1.17). Catalysed by glucuronosyltransferase: 104573235, 104575493.
  Progesterone <=> 5beta-Pregnane-3,20-dione. 5beta-Pregnane-3,20-dione + Acceptor <=> Progesterone + Reduced acceptor (R02215, EC 1.3.99.6). Catalysed by 3-oxo-5-beta-steroid 4-dehydrogenase: AKR1D1.
  Progesterone <=> 5beta-Pregnane-3,20-dione. Progesterone + NADPH + H+ <=> 5beta-Pregnane-3,20-dione + NADP+ (R02219, EC 1.3.1.3). Catalysed by 3-oxo-5-beta-steroid 4-dehydrogenase: AKR1D1.
  Dehydroepiandrosterone <=> Dehydroepiandrosterone sulfate. Dehydroepiandrosterone sulfate + H2O <=> Dehydroepiandrosterone + Sulfate (R03404, EC 3.1.6.2). Catalysed by steryl-sulfatase: STS.
  Dehydroepiandrosterone <=> Dehydroepiandrosterone sulfate. 3'-Phosphoadenylyl sulfate + Dehydroepiandrosterone <=> Adenosine 3',5'-bisphosphate + Dehydroepiandrosterone sulfate (R03405, EC 2.8.2.2). Catalysed by alcohol sulfotransferase: 104569199.
  Estrone <=> Estradiol-17beta. Estradiol-17beta + NAD+ <=> Estrone + NADH + H+ (R02352, EC 1.1.1.62). Catalysed by 17beta-estradiol 17-dehydrogenase / very-long-chain 3-oxoacyl-CoA reductase: HSD17B12 (104565067); 17beta-estradiol 17-dehydrogenase / 3alpha(17beta)-hydroxysteroid dehydrogenase (NAD+): HSD17B2; 17beta-estradiol 17-dehydrogenase / 3beta-hydroxysteroid 3-dehydrogenase: HSD17B7.
  Estradiol-17beta <=> 19-Oxotestosterone. 19-Oxotestosterone + Oxygen + [Reduced NADPH---hemoprotein reductase] <=> Estradiol-17beta + Formate + [Oxidized NADPH---hemoprotein reductase] + H2O (R03087, EC 1.14.14.14). Catalysed by aromatase: CYP19A1.
  19-Oxotestosterone <=> 19-Hydroxytestosterone. 19-Hydroxytestosterone + [Reduced NADPH---hemoprotein reductase] + Oxygen <=> 19-Oxotestosterone + [Oxidized NADPH---hemoprotein reductase] + 2 H2O (R04761, EC 1.14.14.14). Catalysed by aromatase: CYP19A1.
  19-Hydroxytestosterone <=> Testosterone. Testosterone + [Reduced NADPH---hemoprotein reductase] + Oxygen <=> 19-Hydroxytestosterone + [Oxidized NADPH---hemoprotein reductase] + H2O (R02501, EC 1.14.14.14). Catalysed by aromatase: CYP19A1.
  Testosterone <=> Androstenediol. Testosterone + H+ + NADH <=> Androstenediol + NAD+ (R02499, EC 1.1.1.145, 5.3.3.1). Catalysed by 3beta-hydroxy-Delta5-steroid dehydrogenase / steroid Delta-isomerase: 104576502.
  Estriol <=> 16alpha-Hydroxyestrone. Estriol + NAD+ <=> 16alpha-Hydroxyestrone + NADH + H+ (R04681, EC 1.1.1.62). Catalysed by 17beta-estradiol 17-dehydrogenase / very-long-chain 3-oxoacyl-CoA reductase: HSD17B12; 17beta-estradiol 17-dehydrogenase / 3alpha(17beta)-hydroxysteroid dehydrogenase (NAD+): HSD17B2; 17beta-estradiol 17-dehydrogenase / 3beta-hydroxysteroid 3-dehydrogenase: HSD17B7.
  Estriol <=> 16alpha-Hydroxyestrone. Estriol + NADP+ <=> 16alpha-Hydroxyestrone + NADPH + H+ (R04682, EC 1.1.1.62). Catalysed by 17beta-estradiol 17-dehydrogenase / very-long-chain 3-oxoacyl-CoA reductase: HSD17B12; 17beta-estradiol 17-dehydrogenase / 3alpha(17beta)-hydroxysteroid dehydrogenase (NAD+): HSD17B2; 17beta-estradiol 17-dehydrogenase / 3beta-hydroxysteroid 3-dehydrogenase: HSD17B7.
  Estrone <=> Estradiol-17beta. Estradiol-17beta + NADP+ <=> Estrone + NADPH + H+ (R02353, EC 1.1.1.62). Catalysed by 17beta-estradiol 17-dehydrogenase / very-long-chain 3-oxoacyl-CoA reductase: HSD17B12; 17beta-estradiol 17-dehydrogenase / 3alpha(17beta)-hydroxysteroid dehydrogenase (NAD+): HSD17B2; 17beta-estradiol 17-dehydrogenase / 3beta-hydroxysteroid 3-dehydrogenase: HSD17B7.
  Estrone <=> 16alpha-Hydroxyestrone. Estrone + H+ + Oxygen + NADPH <=> 16alpha-Hydroxyestrone + NADP+ + H2O (R02356, EC 1.14.14.1). Catalysed by cytochrome P450 family 3 subfamily A: 104576357, 104580447.
  Thymidine <=> dTMP. ATP + Thymidine <=> ADP + dTMP (R01567, EC 2.7.1.21). Catalysed by thymidine kinase: TK1 (104568171), TK2 (104577404).
  dTMP <=> dTDP. dTDP + H2O <=> dTMP + Orthophosphate (R02092, EC 3.6.1.5). Catalysed by apyrase: ENTPD1, ENTPD3, ENTPD8, 104573547, 104573548.
  dTDP <=> dTTP. dTTP + H2O <=> dTDP + Orthophosphate (R02095, EC 3.6.1.5). Catalysed by apyrase: ENTPD1, ENTPD3, ENTPD8, 104573547, 104573548.
  dTTP <=> dTMP. dTTP + H2O <=> dTMP + Diphosphate (R11323, EC 3.6.1.9, 3.6.1.-). Catalysed by ectonucleotide pyrophosphatase/phosphodiesterase family member 1/3: ENPP3, ENPP1; putative bifunctional nucleoside triphosphate pyrophosphatase / methyltransferase: ASMTL.
  Thymidine <=> dTMP. dTMP + H2O <=> Thymidine + Orthophosphate (R01569, EC 3.1.3.5, 3.1.3.89). Catalysed by 5'-nucleotidase: NT5C1B, NT5C, 104570703, NT5C2, NT5C1A, NT5M; 5'-deoxynucleotidase: HDDC2; 5'-nucleotidase: NT5E.
  iGb3-Cer + UDP-N-acetyl-D-galactosamine <=> iGb4-Cer. UDP-N-acetyl-D-galactosamine + iGb3-Cer <=> UDP + iGb4-Cer (R11321, EC 2.4.1.79). Catalysed by galactosylgalactosylglucosylceramide beta-D-acetylgalactosaminyltransferase: B3GALNT1.
  iGb4-Cer + UDP-N-acetyl-D-galactosamine <=> (Gal)2 (GalNAc)2 (Glc)1 (Cer)1. UDP-N-acetyl-D-galactosamine + iGb4-Cer <=> UDP + G02977 (R11322, EC 2.4.1.88). Catalysed by globoside alpha-N-acetylgalactosaminyltransferase: GBGT1 (104565735).
  Thomsen-Friedenreich antigen <=> Sialyl T antigen. CMP-N-acetylneuraminate + Thomsen-Friedenreich antigen <=> CMP + Sialyl T antigen (R05913, EC 2.4.3.4). Catalysed by beta-galactoside alpha-2,3-sialyltransferase (sialyltransferase 4A): ST3GAL1 (104576543); beta-galactoside alpha-2,3-sialyltransferase (sialyltransferase 4B): ST3GAL2 (104564351).
  Sialyl T antigen <=> (Gal)1 (GalNAc)1 (Neu5Ac)2 (Ser/Thr)1. CMP-N-acetylneuraminate + Sialyl T antigen <=> CMP + G00027 (R05914, EC 2.4.3.3, 2.4.3.7). Catalysed by N-acetylgalactosaminide alpha-2,6-sialyltransferase (sialyltransferase 7C): ST6GALNAC3 (104573998); N-acetylgalactosaminide alpha-2,6-sialyltransferase (sialyltransferase 7D): ST6GALNAC4 (104567728); alpha-N-acetylgalactosaminide alpha-2,6-sialyltransferase (sialyltransferase 7A): ST6GALNAC1 (104577564); alpha-N-acetylgalactosaminide alpha-2,6-sialyltransferase (sialyltransferase 7B): ST6GALNAC2 (104577571).
  (GalNAc)1 (GlcNAc)1 (Ser/Thr)1 <=> (Gal)1 (GalNAc)1 (GlcNAc)1 (Ser/Thr)1. UDP-D-galactose + G00031 <=> UDP + G00032 (R07628, EC 2.4.1.-). Catalysed by beta-1,4-galactosyltransferase 5: B4GALT5.
  Biotin <=> Biotinyl-5'-AMP. ATP + Biotin <=> Diphosphate + Biotinyl-5'-AMP (R01074, EC 6.3.4.10, 6.3.4.11, 6.3.4.15, 6.3.4.9). Catalysed by biotin---protein ligase: 104572491, HLCS (104573238).
  Biotinyl-5'-AMP <=> Holo-[carboxylase]. Biotinyl-5'-AMP + Apo-[carboxylase] <=> AMP + Holo-[carboxylase] (R05145, EC 6.3.4.10, 6.3.4.11, 6.3.4.15, 6.3.4.9). Catalysed by biotin---protein ligase: 104572491, HLCS.
  HCO3- <=> CO2. HCO3- + H+ <=> CO2 + H2O (R10092, EC 4.2.1.1). Catalysed by carbonic anhydrase: CA9 (104564765), 104567401, CA6 (104568660), 104568899, 104569400, CA8 (104569501), CA12 (104572396), CA5A (104576429), CA7 (104577396), 104580126, 104580128, 104580129; carbonic anhydrase 2: CA2 (104573108); carbonic anhydrase 4: CA4 (104569338).
  Starch <=> alpha-D-Glucose. Starch + H2O <=> D-Glucose + Starch (R01790, EC 3.2.1.3). Catalysed by maltase-glucoamylase: 104564677.
  Starch <=> Dextrin. Starch <=> Dextrin + Maltose (R02112, EC 3.2.1.1). Catalysed by alpha-amylase: 104569209, 104569210.
  Maltodextrin <=> Maltose. Maltodextrin + H2O <=> Maltose (R11262, EC 3.2.1.1). Catalysed by alpha-amylase: 104569209, 104569210.
  Maltose <=> D-Glucose. Maltose + H2O <=> 2 D-Glucose (R00028, EC 3.2.1.20). Catalysed by alpha-glucosidase: 104574800; maltase-glucoamylase: 104564677; lysosomal alpha-glucosidase: GAA; neutral alpha-glucosidase C: GANC.
  S-Adenosyl-L-homocysteine <=> S-Adenosyl-L-methionine. S-Adenosyl-L-methionine + Glycine <=> S-Adenosyl-L-homocysteine + Sarcosine (R00367, EC 2.1.1.20). Catalysed by glycine N-methyltransferase: GNMT (104570050).
  6-Pyruvoyltetrahydropterin <=> 6-Lactoyl-5,6,7,8-tetrahydropterin. 6-Lactoyl-5,6,7,8-tetrahydropterin + NADP+ <=> 6-Pyruvoyltetrahydropterin + NADPH + H+ (R04285, EC 1.1.1.184, 1.1.1.21). Catalysed by aldehyde reductase: 104570176, 104570179, 104573504, 104581159; carbonyl reductase 1: 104573444.
  6-Lactoyl-5,6,7,8-tetrahydropterin <=> Tetrahydrobiopterin. Tetrahydrobiopterin + NADP+ <=> 6-Lactoyl-5,6,7,8-tetrahydropterin + NADPH + H+ (R01813, EC 1.1.1.153). Catalysed by sepiapterin reductase: SPR.
  Tetrahydrobiopterin <=> Dihydrobiopterin. Dihydrobiopterin + NADH + H+ <=> Tetrahydrobiopterin + NAD+ (R01793, EC 1.5.1.34). Catalysed by dihydropteridine reductase: QDPR (104573364).
  7,8-Dihydrobiopterin <=> Sepiapterin. 7,8-Dihydrobiopterin + NADP+ <=> Sepiapterin + NADPH + H+ (R02975, EC 1.1.1.153, 1.1.1.184). Catalysed by sepiapterin reductase: SPR; carbonyl reductase 1: 104573444.
  Tetrahydrobiopterin <=> Dihydrobiopterin. Dihydrobiopterin + NADPH + H+ <=> Tetrahydrobiopterin + NADP+ (R01794, EC 1.5.1.34). Catalysed by dihydropteridine reductase: QDPR.
  Tetrahydrobiopterin <=> 4a-Hydroxytetrahydrobiopterin. L-Phenylalanine + Tetrahydrobiopterin + Oxygen <=> L-Tyrosine + 4a-Hydroxytetrahydrobiopterin (R07211, EC 1.14.16.1). Catalysed by phenylalanine-4-hydroxylase: PAH.
  4a-Hydroxytetrahydrobiopterin <=> Dihydrobiopterin. 4a-Hydroxytetrahydrobiopterin <=> Dihydrobiopterin + H2O (R04734, EC 4.2.1.96). Catalysed by 4a-hydroxytetrahydrobiopterin dehydratase: PCBD1 (104576237).
  Tetrahydrobiopterin <=> 4a-Hydroxytetrahydrobiopterin. L-Tyrosine + Tetrahydrobiopterin + Oxygen <=> 3,4-Dihydroxy-L-phenylalanine + 4a-Hydroxytetrahydrobiopterin (R07212, EC 1.14.16.2). Catalysed by tyrosine 3-monooxygenase: TH, 104575507.
  Tetrahydrobiopterin <=> 4a-Hydroxytetrahydrobiopterin. L-Tryptophan + Tetrahydrobiopterin + Oxygen <=> 5-Hydroxy-L-tryptophan + 4a-Hydroxytetrahydrobiopterin (R07213, EC 1.14.16.4). Catalysed by tryptophan 5-monooxygenase: TPH1, TPH2.
  Tetrahydrobiopterin <=> 6-(1'-Hydroxy-2'-oxopropyl)-tetrahydropterin. Tetrahydrobiopterin + NADP+ <=> 6-(1'-Hydroxy-2'-oxopropyl)-tetrahydropterin + NADPH + H+ (R11764, EC 1.1.1.21). Catalysed by aldehyde reductase: 104570176, 104570179, 104573504, 104581159.
  6-(1'-Hydroxy-2'-oxopropyl)-tetrahydropterin <=> 6-Pyruvoyltetrahydropterin. 6-(1'-Hydroxy-2'-oxopropyl)-tetrahydropterin + NADP+ <=> 6-Pyruvoyltetrahydropterin + NADPH + H+ (R11763, EC 1.1.1.153). Catalysed by sepiapterin reductase: SPR.
  Tetrahydrobiopterin <=> 7,8-Dihydrobiopterin. Tetrahydrobiopterin + NADP+ <=> 7,8-Dihydrobiopterin + NADPH + H+ (R11765, EC 1.5.1.3). Catalysed by dihydrofolate reductase: DHFR.
  Naringenin <=> Naringenin 7-O-beta-D-glucoside. Naringenin 7-O-beta-D-glucoside + H2O <=> Naringenin + beta-D-Glucose (R13081, EC 3.2.1.21). Catalysed by beta-glucosidase: 104568695.
  N-Acetylneuraminate <=> N-Acetyl-D-mannosamine. N-Acetylneuraminate <=> N-Acetyl-D-mannosamine + Pyruvate (R01811, EC 4.1.3.3). Catalysed by N-acetylneuraminate lyase: NPL (104566561).
  Tyramine <=> 4-Hydroxyphenylacetaldehyde. Tyramine + H2O + Oxygen <=> 4-Hydroxyphenylacetaldehyde + Ammonia + Hydrogen peroxide (R02382, EC 1.4.3.21, 1.4.3.4). Catalysed by monoamine oxidase: MAOA, 104569722; primary-amine oxidase: AOC2.
  Very-long-chain acyl-CoA <=> Very-long-chain trans-2,3-dehydroacyl-CoA. Very-long-chain acyl-CoA + NADP+ <=> Very-long-chain trans-2,3-dehydroacyl-CoA + NADPH + H+ (R10828, EC 1.3.1.93). Catalysed by very-long-chain enoyl-CoA reductase: TECR (104569176).
  1,3-Diaminopropane <=> 3-Aminopropanal. 1,3-Diaminopropane + Oxygen + H2O <=> 3-Aminopropanal + Ammonia + Hydrogen peroxide (R03139, EC 1.4.3.21). Catalysed by primary-amine oxidase: AOC2.
  (S)-4-Hydroxymandelonitrile <=> Dhurrin. Dhurrin + H2O <=> (S)-4-Hydroxymandelonitrile + beta-D-Glucose (R10035, EC 3.2.1.21). Catalysed by beta-glucosidase: 104568695.
  Sphinganine 1-phosphate <=> Ethanolamine phosphate. Sphinganine 1-phosphate <=> Ethanolamine phosphate + Hexadecanal (R02464, EC 4.1.2.27). Catalysed by sphinganine-1-phosphate aldolase: SGPL1.
  Ethanolamine phosphate <=> Acetaldehyde. Ethanolamine phosphate + H2O <=> Acetaldehyde + Ammonia + Orthophosphate (R00748, EC 4.2.3.2). Catalysed by ethanolamine-phosphate phospho-lyase: ETNPPL (104578537).
  Sphinganine <=> Dihydroceramide. Dihydroceramide + H2O <=> Fatty acid + Sphinganine (R06518, EC 3.5.1.23). Catalysed by dihydroceramidase: ACER3 (104576312); acid ceramidase: ASAH1; neutral ceramidase: ASAH2.
  Sphinganine <=> Sphinganine 1-phosphate. Sphinganine 1-phosphate + H2O <=> Sphinganine + Orthophosphate (R06520, EC 3.1.3.4). Catalysed by phospholipid phosphatase: PLPP3, PLPP1, PLPP2; sphingosine-1-phosphate phosphatase 1: SGPP1 (104575709); sphingosine-1-phosphate phosphotase 2: SGPP2 (104569001).
  Phytosphingosine <=> Phytoceramide. Phytoceramide + H2O <=> Fatty acid + Phytosphingosine (R06528, EC 3.5.1.23). Catalysed by acid ceramidase: ASAH1; neutral ceramidase: ASAH2.
  N-Acylsphingosine <=> Ceramide 1-phosphate. ATP + N-Acylsphingosine <=> ADP + Ceramide 1-phosphate (R01495, EC 2.7.1.138). Catalysed by ceramide kinase: CERK (104573955).
  N-Acylsphingosine <=> Sphingosine. Acyl-CoA + Sphingosine <=> CoA + N-Acylsphingosine (R01496, EC 2.3.1.291, 2.3.1.297, 2.3.1.298, 2.3.1.299). Catalysed by sphingoid base N-stearoyltransferase: CERS1; sphingoid base N-palmitoyltransferase: CERS6, CERS5; very-long-chain ceramide synthase: CERS4; very-long-chain ceramide synthase / ultra-long-chain ceramide synthase: CERS3.
  Sphingosine <=> Psychosine. UDP-alpha-D-galactose + Sphingosine <=> UDP + Psychosine (R01928, EC 2.4.1.47). Catalysed by ceramide galactosyltransferase: UGT8, 104573043.
  Sphingosine <=> Sphingosine 1-phosphate. Sphingosine 1-phosphate + H2O <=> Sphingosine + Orthophosphate (R06521, EC 3.1.3.4). Catalysed by phospholipid phosphatase: PLPP3, PLPP1, PLPP2; sphingosine-1-phosphate phosphatase 1: SGPP1; sphingosine-1-phosphate phosphotase 2: SGPP2.
  Sphingosine <=> Psychosine. Psychosine + H2O <=> D-Galactose + Sphingosine (R13179, EC 3.2.1.46). Catalysed by galactosylceramidase: GALC (104577497).
  N-Acylsphingosine <=> Glucosylceramide. Glucosylceramide + H2O <=> D-Glucose + N-Acylsphingosine (R01498, EC 3.2.1.45). Catalysed by glucosylceramidase: GBA1 (104571867), 104571868; non-lysosomal glucosylceramidase: GBA2 (104572654), 104574792.
  N-Acylsphingosine <=> Sphingomyelin. Sphingomyelin + H2O <=> N-Acylsphingosine + Choline phosphate (R02541, EC 3.1.4.12). Catalysed by sphingomyelin phosphodiesterase 2: SMPD2 (104579059); sphingomyelin phosphodiesterase 3: SMPD3 (104574429); sphingomyelin phosphodiesterase 4: SMPD4 (104570427); ectonucleotide pyrophosphatase/phosphodiesterase family member 7: ENPP7 (104565947), 104579523.
  N-Acylsphingosine <=> Galactosylceramide. Galactosylceramide + H2O <=> D-Galactose + N-Acylsphingosine (R03617, EC 3.2.1.46). Catalysed by galactosylceramidase: GALC.
  Galactosylceramide <=> GM4. Galactosylceramide + N-Acetylneuraminate <=> GM4 + H2O (R04018, EC 3.2.1.18). Catalysed by sialidase-2/3/4: NEU2 (104573554), NEU4 (104577308).
  Galactosylceramide <=> Sulfatide. Sulfatide + H2O <=> Galactosylceramide + Sulfate (R04856, EC 3.1.6.8). Catalysed by arylsulfatase A: ARSA (104579679).
  N-Acylsphingosine <=> Ceramide 1-phosphate. Ceramide 1-phosphate + H2O <=> N-Acylsphingosine + Orthophosphate (R06522, EC 3.1.3.4). Catalysed by phospholipid phosphatase: PLPP3, PLPP1, PLPP2; sphingosine-1-phosphate phosphatase 1: SGPP1; sphingosine-1-phosphate phosphotase 2: SGPP2.
  N-Acylsphingosine <=> Sphingomyelin. N-Acylsphingosine + Phosphatidylcholine <=> Sphingomyelin + 1,2-Diacyl-sn-glycerol (R08969, EC 2.7.8.27). Catalysed by sphingomyelin synthase / ceramide phosphoethanolamine synthase / phosphatidylethanolamine phospholipase C: SGMS2 (104578541).
  S-(Hydroxymethyl)glutathione <=> S-Formylglutathione. S-(Hydroxymethyl)glutathione + NAD+ <=> S-Formylglutathione + NADH + H+ (R06983, EC 1.1.1.284). Catalysed by S-(hydroxymethyl)glutathione dehydrogenase / alcohol dehydrogenase: ADH5, 104579628.
  S-Formylglutathione <=> Formate. S-Formylglutathione + H2O <=> Formate + Glutathione (R00527, EC 3.1.2.12). Catalysed by S-formylglutathione hydrolase: ESD (104571859).
  (GalNAc)2 (GlcA)1 (S)2 <=> DWA-2. G12336 + H2O <=> DWA-2 + N-Acetylgalactosamine 4-sulfate (R07825, EC 3.2.1.35). Catalysed by hyaluronoglucosaminidase: 104565252, SPAM1, HYAL4, 104576513, HYAL3.
  Molybdoenzyme molybdenum cofactor <=> Thio-molybdenum cofactor. Molybdoenzyme molybdenum cofactor + L-Cysteine + Reduced acceptor + H+ <=> Thio-molybdenum cofactor + L-Alanine + H2O + Acceptor (R11583, EC 2.8.1.9). Catalysed by molybdenum cofactor sulfurtransferase: MOCOS (104565979).
  Dopamine <=> 3,4-Dihydroxyphenylacetaldehyde. Dopamine + H2O + Oxygen <=> 3,4-Dihydroxyphenylacetaldehyde + Ammonia + Hydrogen peroxide (R04300, EC 1.4.3.21, 1.4.3.4). Catalysed by monoamine oxidase: MAOA, 104569722; primary-amine oxidase: AOC2.
  Dopamine <=> 3-Methoxytyramine. S-Adenosyl-L-methionine + Dopamine <=> S-Adenosyl-L-homocysteine + 3-Methoxytyramine (R04301, EC 2.1.1.6). Catalysed by catechol O-methyltransferase: COMT (104574570).
  3-Methoxytyramine <=> 3-Methoxy-4-hydroxyphenylacetaldehyde. 3-Methoxytyramine + H2O + Oxygen <=> 3-Methoxy-4-hydroxyphenylacetaldehyde + Hydrogen peroxide + Ammonia (R04890, EC 1.4.3.4). Catalysed by monoamine oxidase: MAOA, 104569722.
  3-Methoxy-4-hydroxyphenylacetaldehyde <=> Homovanillate. 3-Methoxy-4-hydroxyphenylacetaldehyde + NAD+ + H2O <=> Homovanillate + NADH + H+ (R04888, EC 1.2.1.5). Catalysed by aldehyde dehydrogenase (NAD(P)+): 104571934, 104571935, 104571939.
  Homovanillate <=> 3,4-Dihydroxyphenylacetate. S-Adenosyl-L-methionine + 3,4-Dihydroxyphenylacetate <=> S-Adenosyl-L-homocysteine + Homovanillate (R03304, EC 2.1.1.6). Catalysed by catechol O-methyltransferase: COMT.
  3-Methoxy-4-hydroxyphenylacetaldehyde <=> Homovanillate. 3-Methoxy-4-hydroxyphenylacetaldehyde + NADP+ + H2O <=> Homovanillate + NADPH + H+ (R04889, EC 1.2.1.5). Catalysed by aldehyde dehydrogenase (NAD(P)+): 104571934, 104571935, 104571939.
  gamma-L-Glutamyl-L-cysteine <=> 5-Oxoproline + L-Cysteine (R02743, EC 4.3.2.9). Catalysed by gamma-glutamylcyclotransferase: GGCT (104566525).
  Propanoate <=> Propanoyl-CoA. ATP + Propanoate + CoA <=> AMP + Diphosphate + Propanoyl-CoA (R00925, EC 6.2.1.1, 6.2.1.17). Catalysed by acetyl-CoA synthetase: ACSS1, 104579812, ACSS2; propionyl-CoA synthetase: ACSS3 (104564808).
  D-Tagatose 6-phosphate <=> D-Tagatose 1,6-bisphosphate. D-Tagatose 6-phosphate + ATP <=> D-Tagatose 1,6-bisphosphate + ADP (R03236, EC 2.7.1.11). Catalysed by 6-phosphofructokinase 1: PFKL, PFKP.
  D-Tagatose 6-phosphate <=> D-Tagatose 1,6-bisphosphate. CTP + D-Tagatose 6-phosphate <=> CDP + D-Tagatose 1,6-bisphosphate (R03237, EC 2.7.1.11). Catalysed by 6-phosphofructokinase 1: PFKL, PFKP.
  D-Tagatose 6-phosphate <=> D-Tagatose 1,6-bisphosphate. UTP + D-Tagatose 6-phosphate <=> UDP + D-Tagatose 1,6-bisphosphate (R03238, EC 2.7.1.11). Catalysed by 6-phosphofructokinase 1: PFKL, PFKP.
  D-Tagatose 6-phosphate <=> D-Tagatose 1,6-bisphosphate. ITP + D-Tagatose 6-phosphate <=> IDP + D-Tagatose 1,6-bisphosphate (R03239, EC 2.7.1.11). Catalysed by 6-phosphofructokinase 1: PFKL, PFKP.
  D-myo-Inositol 1,4,5-trisphosphate <=> 1D-myo-Inositol 1,4-bisphosphate. D-myo-Inositol 1,4,5-trisphosphate + H2O <=> 1D-myo-Inositol 1,4-bisphosphate + Orthophosphate (R03394, EC 3.1.3.56). Catalysed by inositol polyphosphate 5-phosphatase INPP5A: INPP5A; inositol polyphosphate 5-phosphatase INPP5J/K: INPP5J, INPP5K.
  myo-Inositol 4-phosphate <=> myo-Inositol. myo-Inositol 4-phosphate + H2O <=> myo-Inositol + Orthophosphate (R01186, EC 3.1.3.25). Catalysed by myo-inositol-1(or 4)-monophosphatase: IMPA1, IMPA2.
  D-myo-Inositol 1,4,5-trisphosphate <=> 1D-myo-Inositol 1,3,4,5-tetrakisphosphate. 1D-myo-Inositol 1,3,4,5-tetrakisphosphate + H2O <=> D-myo-Inositol 1,4,5-trisphosphate + Orthophosphate (R03434, EC 3.1.3.62). Catalysed by multiple inositol-polyphosphate phosphatase / 2,3-bisphosphoglycerate 3-phosphatase: MINPP1.
  1D-myo-Inositol 1,3,4,5-tetrakisphosphate <=> 1D-myo-Inositol 1,3,4-trisphosphate. ATP + 1D-myo-Inositol 1,3,4-trisphosphate <=> ADP + 1D-myo-Inositol 1,3,4,5-tetrakisphosphate (R03428, EC 2.7.1.159). Catalysed by inositol-1,3,4-trisphosphate 5/6-kinase / inositol-tetrakisphosphate 1-kinase: ITPK1.
  D-myo-Inositol 1,4,5-trisphosphate <=> 1D-myo-Inositol 1,4,5,6-tetrakisphosphate. ATP + D-myo-Inositol 1,4,5-trisphosphate <=> ADP + 1D-myo-Inositol 1,4,5,6-tetrakisphosphate (R05800, EC 2.7.1.151). Catalysed by inositol-polyphosphate multikinase: IPMK.
  1D-myo-Inositol 1,4,5,6-tetrakisphosphate <=> 1D-myo-Inositol 1,3,4,5,6-pentakisphosphate. ATP + 1D-myo-Inositol 1,4,5,6-tetrakisphosphate <=> ADP + 1D-myo-Inositol 1,3,4,5,6-pentakisphosphate (R05801, EC 2.7.1.151). Catalysed by inositol-polyphosphate multikinase: IPMK.
  4-Aminobutyraldehyde <=> 4-Aminobutanoate. 4-Aminobutyraldehyde + NADP+ + H2O <=> 4-Aminobutanoate + NADPH + H+ (R01986, EC 1.2.1.3). Catalysed by aldehyde dehydrogenase (NAD+): ALDH2, 104571459, 104578558; aldehyde dehydrogenase family 9 member A1: ALDH9A1; aldehyde dehydrogenase family 7 member A1: ALDH7A1.
  4-Aminobutyraldehyde <=> 4-Aminobutanoate. 4-Aminobutyraldehyde + NAD+ + H2O <=> 4-Aminobutanoate + NADH + H+ (R02549, EC 1.2.1.3). Catalysed by aldehyde dehydrogenase (NAD+): ALDH2, 104571459, 104578558; aldehyde dehydrogenase family 9 member A1: ALDH9A1; aldehyde dehydrogenase family 7 member A1: ALDH7A1.
  N-Methylputrescine <=> 1-Methylpyrrolinium. N-Methylputrescine + Oxygen + H+ <=> 1-Methylpyrrolinium + Hydrogen peroxide + Ammonia (R04027, EC 1.4.3.21). Catalysed by primary-amine oxidase: AOC2.
  Putrescine <=> N-Acetylputrescine. Acetyl-CoA + Putrescine <=> CoA + N-Acetylputrescine (R01154, EC 2.3.1.57). Catalysed by diamine N-acetyltransferase: SAT1 (104567922), SATL1 (104574549).
  Spermidine <=> Spermine. S-Adenosylmethioninamine + Spermidine <=> 5'-Methylthioadenosine + Spermine (R02869, EC 2.5.1.22). Catalysed by spermine synthase: SMS (104567160).
  L-Noradrenaline <=> 3,4-Dihydroxymandelaldehyde. L-Noradrenaline + H2O + Oxygen <=> 3,4-Dihydroxymandelaldehyde + Ammonia + Hydrogen peroxide (R02532, EC 1.4.3.4). Catalysed by monoamine oxidase: MAOA, 104569722.
  3,4-Dihydroxymandelaldehyde <=> L-Adrenaline. L-Adrenaline + H2O + Oxygen <=> 3,4-Dihydroxymandelaldehyde + Methylamine + Hydrogen peroxide (R02919, EC 1.4.3.4). Catalysed by monoamine oxidase: MAOA, 104569722.
  L-Adrenaline <=> L-Metanephrine. S-Adenosyl-L-methionine + L-Adrenaline <=> S-Adenosyl-L-homocysteine + L-Metanephrine (R02920, EC 2.1.1.6). Catalysed by catechol O-methyltransferase: COMT.
  L-Metanephrine <=> 3-Methoxy-4-hydroxyphenylglycolaldehyde. L-Metanephrine + H2O + Oxygen <=> 3-Methoxy-4-hydroxyphenylglycolaldehyde + Hydrogen peroxide + Methylamine (R04894, EC 1.4.3.4). Catalysed by monoamine oxidase: MAOA, 104569722.
  3-Methoxy-4-hydroxyphenylglycolaldehyde <=> 3-Methoxy-4-hydroxymandelate. 3-Methoxy-4-hydroxyphenylglycolaldehyde + NAD+ + H2O <=> 3-Methoxy-4-hydroxymandelate + NADH + H+ (R04891, EC 1.2.1.5). Catalysed by aldehyde dehydrogenase (NAD(P)+): 104571934, 104571935, 104571939.
  3-Methoxy-4-hydroxyphenylglycolaldehyde <=> 3-Methoxy-4-hydroxymandelate. 3-Methoxy-4-hydroxyphenylglycolaldehyde + NADP+ + H2O <=> 3-Methoxy-4-hydroxymandelate + NADPH + H+ (R04892, EC 1.2.1.5). Catalysed by aldehyde dehydrogenase (NAD(P)+): 104571934, 104571935, 104571939.
  3,4-Dihydroxymandelaldehyde <=> 3,4-Dihydroxyphenylethyleneglycol. 3,4-Dihydroxyphenylethyleneglycol + NAD+ <=> 3,4-Dihydroxymandelaldehyde + NADH + H+ (R04880, EC 1.1.1.1). Catalysed by S-(hydroxymethyl)glutathione dehydrogenase / alcohol dehydrogenase: ADH5, 104579628.

This pathway is Metabolic pathways - Tinamus guttatus (white-throated tinamou).
KEGG pathway tgt01100
